525283.9 (emmamglass/PATHGENN): Valine, leucine and isoleucine degradation
Organism: Fusobacterium nucleatum subsp. nucleatum ATCC 23726
6 reactions and 4 genes.
The model file names no subsystems; reactions are grouped by the subsystem or pathway that their identifiers have in BiGG, VMH, KEGG or MetaCyc, so a group may be only a fragment of its pathway.
The model names genes by KEGG entries, such as psyt:DSAG12_01122. These are probably homologs, not this organism's own genes.

1. Isovaleryl-Coa Dehydrogenase, EC 1.3.8.4, 1.3.99.10, 1.3.99.3
   Isovaleryl-CoA + FAD <-> Dimethylacryloyl-CoA + FADH2  (cytosol)
   Genes: psyt:DSAG12_01122

2. (S)-Methylmalonate semialdehyde:NAD+ oxidoreductase, EC 1.2.1.3
   3-Oxo-2-methylpropanoate + H2O + NAD <-> Methylmalonate + NADH + 2 H+  (cytosol)
   Genes: fhw:RN87_05310

3. 3-methyl-2-oxobutanoate dehydrogenase, 4-Methyl-2-oxopentanoate transforming, EC 1.2.4.4
   TPP + 4MOP + H+ <-> 3-Methyl-1-hydroxybutyl-TPP + CO2  (cytosol)
   Genes: sta:STHERM_c19760 or vbl:L21SP4_02476

4. 3-methyl-2-oxobutanoate dehydrogenase, 3-Methyl-2-oxopentanoate transforming, EC 1.2.4.4
   3MOP + TPP + H+ <-> 2-Methyl-1-hydroxybutyl-TPP + CO2  (cytosol)
   Genes: sta:STHERM_c19760 or vbl:L21SP4_02476

5. 3-methyl-2-oxobutanoate dehydrogenase, 2-Methyl-1-hydroxypropyl-ThPP transforming, EC 1.2.4.4
   2-Methyl-1-hydroxypropyl-TPP + Lipoamide <-> TPP + S-(2-Methylpropionyl)-dihydrolipoamide  (cytosol)
   Genes: sta:STHERM_c19760 or vbl:L21SP4_02476

6. 3-methyl-2-oxobutanoate dehydrogenase, EC 1.2.4.4
   TPP + H+ + 3-Methyl-2-oxobutanoate <-> CO2 + 2-Methyl-1-hydroxypropyl-TPP  (cytosol)
   Genes: sta:STHERM_c19760 or vbl:L21SP4_02476